Cardiolipin Biosynthesis CL(i-14:0/17:0/18:0/22:0) (SMP0690796)

Organism: Rattus norvegicus
Category: Metabolite Pathway / Metabolic
Propagated by homology from SMP0237406

Description
Cardiolipin (CL) is an important component of the inner mitochondrial membrane where it constitutes about 20% of the total lipid composition. It is essential for the optimal function of numerous enzymes that are involved in mitochondrial energy metabolism (Wikipedia). Cardiolipin biosynthesis occurs mainly in the mitochondria, but there also exists an alternative synthesis route for CDP-diacylglycerol that takes place in the endoplasmic reticulum. This second route may supplement this pathway. All membrane-localized enzymes are coloured dark green in the image. First, dihydroxyacetone phosphate (or glycerone phosphate) from glycolysis is used by the cytosolic enzyme glycerol-3-phosphate dehydrogenase [NAD(+)] to synthesize sn-glycerol 3-phosphate. Second, the mitochondrial outer membrane enzyme glycerol-3-phosphate acyltransferase esterifies an acyl-group to the sn-1 position of sn-glycerol 3-phosphate to form 1-acyl-sn-glycerol 3-phosphate (lysophosphatidic acid or LPA). Third, the enzyme 1-acyl-sn-glycerol-3-phosphate acyltransferase converts LPA into phosphatidic acid (PA or 1,2-diacyl-sn-glycerol 3-phosphate) by esterifying an acyl-group to the sn-2 position of the glycerol backbone. PA is then transferred to the inner mitochondrial membrane to continue cardiolipin synthesis. Fourth, magnesium-dependent phosphatidate cytidylyltransferase catalyzes the conversion of PA into CDP-diacylglycerol. Fifth, CDP-diacylglycerol--glycerol-3-phosphate 3-phosphatidyltransferase synthesizes phosphatidylglycerophosphate (PGP). Sixth, phosphatidylglycerophosphatase and protein-tyrosine phosphatase dephosphorylates PGP to form phosphatidylglycerol (PG). Last, cardiolipin synthase catalyzes the synthesis of cardiolipin by transferring a phosphatidyl group from a second CDP-diacylglycerol to PG. It requires a divalent metal cation cofactor.

References
PMID 15057822, PMID 22673903, PMID 15489334, PMID 15632090